Pyruvate metabolism in an organism or community that the file does not name
Subsystem of P1_B6 (Mvgnu/glyclact), a genome-scale metabolic model of an organism or community that the file does not name. It holds 18 reactions and 35 genes.
The model file names no subsystems; reactions are grouped by the subsystem or pathway that their identifiers have in BiGG, VMH, KEGG or MetaCyc, so a group may be only a fragment of its pathway.

- Acetate + ATP <-> Acetyl phosphate + ADP in the cytosol. Acetate kinase (EC 2.7.2.1, 2.7.2.15), encoded by ODOCAPHA_00556 or ODOCAPHA_02517 or ODOCAPHA_03078.
- Acetyl-CoA + Phosphate <-> Acetyl phosphate + CoA in the cytosol. Phosphotransacetylase (EC 2.3.1.8), encoded by ODOCAPHA_02518 or ODOCAPHA_03816.
- Acetate + ATP + CoA -> Acetyl-CoA + AMP + Diphosphate in the cytosol. Acetyl-CoA synthetase (EC 6.2.1.1), encoded by ODOCAPHA_04385.
- Acetaldehyde + CoA + NAD+ <-> Acetyl-CoA + H+ + NADH in the cytosol. Acetaldehyde dehydrogenase (acetylating) (EC 1.2.1.10), encoded by ODOCAPHA_01101 or ODOCAPHA_01911 or ODOCAPHA_02914 or ODOCAPHA_03819.
- Ethanol + NAD+ <-> Acetaldehyde + H+ + NADH in the cytosol. Alcohol dehydrogenase (ethanol) (EC 1.1.1.1, 1.1.1.71), encoded by ODOCAPHA_01911 or ODOCAPHA_02778 or ODOCAPHA_02914 or ODOCAPHA_03821 or ODOCAPHA_04239.
- Acetol cytosol + H+ + NADPH -> (S)-Propane-1,2-diol + NADP+ in the cytosol. Aldose reductase (acetol), encoded by ODOCAPHA_02235.
- FAD + L-Malate -> FADH2 + Oxaloacetate in the cytosol. (S)-Malate:(acceptor) oxidoreductase (EC 1.1.5.4), encoded by ODOCAPHA_02441.
- H+ + Oxaloacetate -> CO2 + Pyruvate in the cytosol. Oxaloacetate decarboxylase (EC 1.1.1.38, 1.1.1.40, 4.1.1.3), encoded by ODOCAPHA_00555.
- D-3-Amino-isobutanoate + Pyruvate <-> 2-Methyl-3-oxopropanoate + L-Alanine in the cytosol. D3AIBT, no gene assigned.
- D-Lactate + NAD+ <-> H+ + NADH + Pyruvate in the cytosol. D-lactate dehydrogenase (EC 1.1.1.28), encoded by ODOCAPHA_02354 or ODOCAPHA_02801.
- CoA + Pyruvate -> Acetyl-CoA + Formate in the cytosol. Pyruvate formate lyase (EC 2.3.1.54), encoded by ODOCAPHA_03233 or (ODOCAPHA_00197 and ODOCAPHA_00198) or (ODOCAPHA_00304 and ODOCAPHA_00305) or (ODOCAPHA_00304 and ODOCAPHA_03077) or (ODOCAPHA_00304 and ODOCAPHA_03693) or (ODOCAPHA_04299 and ODOCAPHA_04300) or (ODOCAPHA_00304 and ODOCAPHA_00305 and ODOCAPHA_03693).
- CoA + Flavodoxin (oxidized) - obsolete + H+ + Pyruvate -> Acetyl-CoA + CO2 + Flavodoxin (reduced) - obsolete in the cytosol. Pyruvate flavodoxin oxidoreductase (EC 1.2.7.-, 1.2.7.1), encoded by (ODOCAPHA_00025 and ODOCAPHA_02804) or (ODOCAPHA_02804 and ODOCAPHA_03951).
- H+ + Pyruvate -> Acetaldehyde + CO2 in the cytosol. Pyruvate decarboxylase (EC 4.1.1.1), encoded by ODOCAPHA_02587.
- ATP [cytosol] + H2O [cytosol] + Sodium [cytosol] -> ADP [cytosol] + H+ [cytosol] + Sodium [extracellular space] + Phosphate [cytosol]. Sodium transport out via ABC system (EC 3.6.3.15, 3.6.3.7), encoded by ODOCAPHA_01553.
- Reduced glutathione + Methylglyoxal -> (R)-S-Lactoylglutathione in the cytosol. GLYCS_I, encoded by ODOCAPHA_00330.
- H2O + (R)-S-Lactoylglutathione -> Reduced glutathione + H+ + L-Lactate in the cytosol. GLYCS_II, encoded by ODOCAPHA_01156.
- Reduced glutathione + H+ + Methylglyoxal -> S-lactoyl-glutathione in the cytosol. MLG, encoded by ODOCAPHA_01927.
- H2O + S-lactoyl-glutathione -> Reduced glutathione + 2 H+ + D-Lactate in the cytosol. SLGH, encoded by ODOCAPHA_00330.

Genes: ODOCAPHA_01101, ODOCAPHA_01911, ODOCAPHA_02914, ODOCAPHA_03819, ODOCAPHA_00556, ODOCAPHA_02517, ODOCAPHA_03078, ODOCAPHA_04385, ODOCAPHA_02778, ODOCAPHA_03821, ODOCAPHA_04239, ODOCAPHA_02235, ODOCAPHA_02441, ODOCAPHA_00330, ODOCAPHA_01156, ODOCAPHA_02354, ODOCAPHA_02801, ODOCAPHA_01927, ODOCAPHA_01553, ODOCAPHA_00555, ODOCAPHA_03233, ODOCAPHA_00197, ODOCAPHA_00198, ODOCAPHA_00304, ODOCAPHA_00305, ODOCAPHA_03077, ODOCAPHA_03693, ODOCAPHA_04299, ODOCAPHA_04300, ODOCAPHA_00025, ODOCAPHA_02804, ODOCAPHA_03951, ODOCAPHA_02518, ODOCAPHA_03816, ODOCAPHA_02587